A KEGG organism pathway
Organism: Salmonella enterica subsp. enterica serovar Pullorum (Prokaryotes > Bacteria > Enterobacteria > Salmonella)
Projected from a reference pathway through KEGG orthologs, so not all of it need apply to this organism.

## Reactions
- 5-Fluoromuconolactone => 2-Maleylacetate. 5-Fluoromuconolactone + H2O <=> 2-Maleylacetate + Hydrofluoric acid (R08120, EC 3.1.1.45). Catalysed by carboxymethylenebutenolidase: I137_16590.
- 4-Fluoromuconolactone => 2-Maleylacetate. 4-Fluoromuconolactone + H2O <=> 2-Maleylacetate + Hydrofluoric acid (R08121, EC 3.1.1.45). Catalysed by carboxymethylenebutenolidase: I137_16590.

This pathway is Fluorobenzoate degradation - Salmonella enterica subsp. enterica serovar Pullorum.
KEGG pathway seep00364
Class: Metabolism > Xenobiotics biodegradation and metabolism
